Polyketide sugar unit biosynthesis - Clostridium sp. MD294
KEGG pathway clod00523
Organism: Clostridium sp. MD294 (Prokaryotes > Bacteria > Clostridia > Clostridium)
Projected from a reference pathway through KEGG orthologs, so not all of it need apply to this organism.
Only part of this genome's gene assignments is listed here.
Class: Metabolism > Metabolism of terpenoids and polyketides

[Reactions]
D-Glucose 1-phosphate => dTDP-glucose. dTTP + D-Glucose 1-phosphate <=> Diphosphate + dTDP-glucose (R02328, EC 2.7.7.24). Catalysed by glucose-1-phosphate thymidylyltransferase: rmlA (C820_000881).
